AC (cumbof/muODE): purine ribonucleosides degradation
Organism: an organism or community that the file does not name
16 reactions and 4 genes.

reaction | equation | compartment | EC | gene rule | PMID
rxn01137_c0: Adenosine aminohydrolase | H2O + H+ + Adenosine => NH3 + Inosine | cytosol | 3.5.4.4 | - | -
rxn01358_c0: inosine:phosphate alpha-D-ribosyltransferase | Phosphate + Inosine <=> Ribose 1-phosphate + HYXN | cytosol | 2.4.2.1 | CP102254_1_1743 | -
rxn01985_c0: Deoxyinosine:orthophosphate ribosyltransferase | Phosphate + Deoxyinosine <=> HYXN + deoxyribose-1-phosphate | cytosol | 2.4.2.2, 2.4.2.4 | CP102254_1_1743 or CP102254_1_3390 | -
rxn01446_c0: Deoxyguanosine:orthophosphate ribosyltransferase | Phosphate + Deoxyguanosine <=> Guanine + deoxyribose-1-phosphate | cytosol | 2.4.2.2, 2.4.2.4 | CP102254_1_1743 or CP102254_1_3390 | -
rxn01548_c0: guanosine:phosphate alpha-D-ribosyltransferase | Phosphate + Guanosine <=> Ribose 1-phosphate + Guanine | cytosol | 2.4.2.1 | CP102254_1_1743 | -
rxn00778_c0: D-Ribose 1,5-phosphomutase | Ribose 1-phosphate <=> ribose-5-phosphate | cytosol | 5.4.2.7 | CP102254_1_1578 or CP102254_1_3395 | -
rxn01138_c0: Adenosine:phosphate alpha-D-ribosyltransferase | Phosphate + Adenosine <=> Ribose 1-phosphate + Adenine | cytosol | 2.4.2.1 | CP102254_1_1743 | -
rxn01859_c0: Deoxyadenosine:orthophosphate ribosyltransferase | Phosphate + Deoxyadenosine <=> Adenine + deoxyribose-1-phosphate | cytosol | 2.4.2.1 | CP102254_1_1743 | -
rxn01799_c0: deoxyuridine:orthophosphate 2-deoxy-D-ribosyltransferase | Phosphate + Deoxyuridine <=> Uracil + deoxyribose-1-phosphate | cytosol | 2.4.2.2, 2.4.2.4 | CP102254_1_1743 or CP102254_1_3390 | -
rxn01986_c0: 2-Deoxy-D-ribose 1-phosphate 1,5-phosphomutase | deoxyribose-1-phosphate <=> deoxyribose-5-phosphate | cytosol | 5.4.2.7 | CP102254_1_1578 | -
rxn01684_c0: purine-nucleoside:phosphate ribosyltransferase | Phosphate + Nebularine <=> Ribose 1-phosphate + Purine | cytosol | 2.4.2.1 | CP102254_1_1743 | -
rxn15115_c0: D-Ribose 1,5-phosphomutase | Ribose 1-phosphate <=> alpha-D-Ribose 5-phosphate | cytosol | 5.4.2.7 | CP102254_1_1578 or CP102254_1_3395 | -
rxn01646_c0: N-Ribosylnicotinamide:orthophosphate ribosyltransferase | Phosphate + N-Ribosylnicotinamide => H+ + Ribose 1-phosphate + Nicotinamide | cytosol | 2.4.2.1 | CP102254_1_1743 | -
rxn01647_c0: Nicotinate D-ribonucleoside:orthophosphate ribosyltransferase | Phosphate + Nicotinate D-ribonucleoside => H+ + Ribose 1-phosphate + Niacin | cytosol | 2.4.2.1 | CP102254_1_1743 | -
rxn01649_c0: Xanthosine:orthophosphate ribosyltransferase | Phosphate + Xanthosine => Ribose 1-phosphate + XAN | cytosol | 2.4.2.1 | CP102254_1_1743 | -
rxn01858_c0: Deoxyadenosine aminohydrolase | H2O + H+ + Deoxyadenosine => NH3 + Deoxyinosine | cytosol | 3.5.4.4 | - | -

Genes: CP102254_1_1578, CP102254_1_3395, CP102254_1_1743, CP102254_1_3390